# D-Amino acid metabolism - Borreliella burgdorferi B31
KEGG pathway bbu00470
Organism: Borreliella burgdorferi B31 (Prokaryotes > Bacteria > Spirochaetota > Borreliella)
Genes are placed on KEGG's reference pathway by orthology. The organism may not use every step.
Class: Metabolism > Metabolism of other amino acids

Reactions
* L-Alanine <=> D-Alanine (R00401, EC 5.1.1.1). Catalysed by alanine racemase: alr (BB_0160).
* D-Alanine => D-Alanyl-D-alanine. ATP + 2 D-Alanine <=> ADP + Orthophosphate + D-Alanyl-D-alanine (R01150, EC 6.3.2.4). Catalysed by D-alanine-D-alanine ligase: BB_0200.
* D-Glutamate => UDP-N-acetylmuramoyl-L-alanyl-D-glutamate. ATP + UDP-N-acetylmuramoyl-L-alanine + D-Glutamate <=> ADP + Orthophosphate + UDP-N-acetylmuramoyl-L-alanyl-D-glutamate (R02783, EC 6.3.2.9). Catalysed by UDP-N-acetylmuramoylalanine--D-glutamate ligase: murD (BB_0585).
* L-Glutamate <=> D-Glutamate (R00260, EC 5.1.1.3). Catalysed by glutamate racemase: murI (BB_0100).
